Fatty acid degradation - Cronobacter sakazakii ATCC BAA-894
KEGG pathway esa00071
Organism: Cronobacter sakazakii ATCC BAA-894 (Prokaryotes > Bacteria > Enterobacteria > Cronobacter)
Genes are placed on KEGG's reference pathway by orthology. The organism may not use every step.
Class: Metabolism > Lipid metabolism

## beta-Oxidation (module M00087, complete in this genome)
1. Palmitoyl-CoA => trans-Hexadec-2-enoyl-CoA. Palmitoyl-CoA + FAD <=> trans-Hexadec-2-enoyl-CoA + FADH2 (R01279, EC 1.3.99.-). Catalysed by acyl-CoA dehydrogenase: ESA_03121.
2. trans-Hexadec-2-enoyl-CoA <=> (S)-3-Hydroxyhexadecanoyl-CoA. (S)-3-Hydroxyhexadecanoyl-CoA <=> trans-Hexadec-2-enoyl-CoA + H2O (R04738, EC 4.2.1.17). Catalysed by 3-hydroxyacyl-CoA dehydrogenase / enoyl-CoA hydratase / 3-hydroxybutyryl-CoA epimerase: ESA_00882; 3-hydroxyacyl-CoA dehydrogenase / enoyl-CoA hydratase / 3-hydroxybutyryl-CoA epimerase / enoyl-CoA isomerase: ESA_03714.
3. (S)-3-Hydroxyhexadecanoyl-CoA <=> 3-Oxopalmitoyl-CoA. (S)-3-Hydroxyhexadecanoyl-CoA + NAD+ <=> 3-Oxopalmitoyl-CoA + NADH + H+ (R04737, EC 1.1.1.35). Catalysed by 3-hydroxyacyl-CoA dehydrogenase / enoyl-CoA hydratase / 3-hydroxybutyryl-CoA epimerase: ESA_00882; 3-hydroxyacyl-CoA dehydrogenase / enoyl-CoA hydratase / 3-hydroxybutyryl-CoA epimerase / enoyl-CoA isomerase: ESA_03714.
4. 3-Oxopalmitoyl-CoA <=> Tetradecanoyl-CoA + Acetyl-CoA. Tetradecanoyl-CoA + Acetyl-CoA <=> CoA + 3-Oxopalmitoyl-CoA (R03991, EC 2.3.1.16). Catalysed by acetyl-CoA acyltransferase: ESA_03715, ESA_00881.
5. Tetradecanoyl-CoA => trans-Tetradec-2-enoyl-CoA. Tetradecanoyl-CoA + FAD <=> trans-Tetradec-2-enoyl-CoA + FADH2 (R03990, EC 1.3.99.-). Catalysed by acyl-CoA dehydrogenase: ESA_03121.
6. trans-Tetradec-2-enoyl-CoA <=> (S)-3-Hydroxytetradecanoyl-CoA. (S)-3-Hydroxytetradecanoyl-CoA <=> trans-Tetradec-2-enoyl-CoA + H2O (R04740, EC 4.2.1.17). Catalysed by 3-hydroxyacyl-CoA dehydrogenase / enoyl-CoA hydratase / 3-hydroxybutyryl-CoA epimerase: ESA_00882; 3-hydroxyacyl-CoA dehydrogenase / enoyl-CoA hydratase / 3-hydroxybutyryl-CoA epimerase / enoyl-CoA isomerase: ESA_03714.
7. (S)-3-Hydroxytetradecanoyl-CoA <=> 3-Oxotetradecanoyl-CoA. (S)-3-Hydroxytetradecanoyl-CoA + NAD+ <=> 3-Oxotetradecanoyl-CoA + NADH (R04739, EC 1.1.1.35). Catalysed by 3-hydroxyacyl-CoA dehydrogenase / enoyl-CoA hydratase / 3-hydroxybutyryl-CoA epimerase: ESA_00882; 3-hydroxyacyl-CoA dehydrogenase / enoyl-CoA hydratase / 3-hydroxybutyryl-CoA epimerase / enoyl-CoA isomerase: ESA_03714.
8. 3-Oxotetradecanoyl-CoA <=> Lauroyl-CoA + Acetyl-CoA. Lauroyl-CoA + Acetyl-CoA <=> CoA + 3-Oxotetradecanoyl-CoA (R03858, EC 2.3.1.16). Catalysed by acetyl-CoA acyltransferase: ESA_03715, ESA_00881.
9. Lauroyl-CoA => 2-trans-Dodecenoyl-CoA. Lauroyl-CoA + FAD <=> 2-trans-Dodecenoyl-CoA + FADH2 (R03857, EC 1.3.99.-). Catalysed by acyl-CoA dehydrogenase: ESA_03121.
10. 2-trans-Dodecenoyl-CoA <=> (S)-3-Hydroxydodecanoyl-CoA. (S)-3-Hydroxydodecanoyl-CoA <=> 2-trans-Dodecenoyl-CoA + H2O (R04170, EC 4.2.1.17). Catalysed by 3-hydroxyacyl-CoA dehydrogenase / enoyl-CoA hydratase / 3-hydroxybutyryl-CoA epimerase: ESA_00882; 3-hydroxyacyl-CoA dehydrogenase / enoyl-CoA hydratase / 3-hydroxybutyryl-CoA epimerase / enoyl-CoA isomerase: ESA_03714.
11. (S)-3-Hydroxydodecanoyl-CoA <=> 3-Oxododecanoyl-CoA. (S)-3-Hydroxydodecanoyl-CoA + NAD+ <=> 3-Oxododecanoyl-CoA + NADH + H+ (R04741, EC 1.1.1.35). Catalysed by 3-hydroxyacyl-CoA dehydrogenase / enoyl-CoA hydratase / 3-hydroxybutyryl-CoA epimerase: ESA_00882; 3-hydroxyacyl-CoA dehydrogenase / enoyl-CoA hydratase / 3-hydroxybutyryl-CoA epimerase / enoyl-CoA isomerase: ESA_03714.
12. 3-Oxododecanoyl-CoA <=> Decanoyl-CoA + Acetyl-CoA. Decanoyl-CoA + Acetyl-CoA <=> CoA + 3-Oxododecanoyl-CoA (R04742, EC 2.3.1.16). Catalysed by acetyl-CoA acyltransferase: ESA_03715, ESA_00881.
13. Decanoyl-CoA => trans-Dec-2-enoyl-CoA. Decanoyl-CoA + FAD <=> trans-Dec-2-enoyl-CoA + FADH2 (R04754, EC 1.3.99.-). Catalysed by acyl-CoA dehydrogenase: ESA_03121.
14. trans-Dec-2-enoyl-CoA <=> (S)-Hydroxydecanoyl-CoA. (S)-Hydroxydecanoyl-CoA <=> trans-Dec-2-enoyl-CoA + H2O (R04744, EC 4.2.1.17). Catalysed by 3-hydroxyacyl-CoA dehydrogenase / enoyl-CoA hydratase / 3-hydroxybutyryl-CoA epimerase: ESA_00882; 3-hydroxyacyl-CoA dehydrogenase / enoyl-CoA hydratase / 3-hydroxybutyryl-CoA epimerase / enoyl-CoA isomerase: ESA_03714.
15. (S)-Hydroxydecanoyl-CoA <=> 3-Oxodecanoyl-CoA. Reaction R04743. No gene is listed for this step.
16. 3-Oxodecanoyl-CoA <=> Octanoyl-CoA + Acetyl-CoA. Octanoyl-CoA + Acetyl-CoA <=> CoA + 3-Oxodecanoyl-CoA (R03778, EC 2.3.1.16). Catalysed by acetyl-CoA acyltransferase: ESA_03715, ESA_00881.
17. Octanoyl-CoA => trans-Oct-2-enoyl-CoA. Octanoyl-CoA + FAD <=> trans-Oct-2-enoyl-CoA + FADH2 (R03777, EC 1.3.99.-). Catalysed by acyl-CoA dehydrogenase: ESA_03121.
18. trans-Oct-2-enoyl-CoA <=> (S)-3-Hydroxyoctanoyl-CoA. (S)-3-Hydroxyoctanoyl-CoA <=> trans-Oct-2-enoyl-CoA + H2O (R04746, EC 4.2.1.17). Catalysed by 3-hydroxyacyl-CoA dehydrogenase / enoyl-CoA hydratase / 3-hydroxybutyryl-CoA epimerase: ESA_00882; 3-hydroxyacyl-CoA dehydrogenase / enoyl-CoA hydratase / 3-hydroxybutyryl-CoA epimerase / enoyl-CoA isomerase: ESA_03714.
19. (S)-3-Hydroxyoctanoyl-CoA <=> 3-Oxooctanoyl-CoA. (S)-3-Hydroxyoctanoyl-CoA + NAD+ <=> 3-Oxooctanoyl-CoA + NADH + H+ (R04745, EC 1.1.1.35). Catalysed by 3-hydroxyacyl-CoA dehydrogenase / enoyl-CoA hydratase / 3-hydroxybutyryl-CoA epimerase: ESA_00882; 3-hydroxyacyl-CoA dehydrogenase / enoyl-CoA hydratase / 3-hydroxybutyryl-CoA epimerase / enoyl-CoA isomerase: ESA_03714.
20. 3-Oxooctanoyl-CoA <=> Hexanoyl-CoA + Acetyl-CoA. Hexanoyl-CoA + Acetyl-CoA <=> CoA + 3-Oxooctanoyl-CoA (R04747, EC 2.3.1.16). Catalysed by acetyl-CoA acyltransferase: ESA_03715, ESA_00881.
21. Hexanoyl-CoA => trans-Hex-2-enoyl-CoA. Hexanoyl-CoA + FAD <=> trans-Hex-2-enoyl-CoA + FADH2 (R04751, EC 1.3.99.-). Catalysed by acyl-CoA dehydrogenase: ESA_03121.
22. trans-Hex-2-enoyl-CoA <=> (S)-Hydroxyhexanoyl-CoA. (S)-Hydroxyhexanoyl-CoA <=> trans-Hex-2-enoyl-CoA + H2O (R04749, EC 4.2.1.17). Catalysed by 3-hydroxyacyl-CoA dehydrogenase / enoyl-CoA hydratase / 3-hydroxybutyryl-CoA epimerase: ESA_00882; 3-hydroxyacyl-CoA dehydrogenase / enoyl-CoA hydratase / 3-hydroxybutyryl-CoA epimerase / enoyl-CoA isomerase: ESA_03714.
23. (S)-Hydroxyhexanoyl-CoA <=> 3-Oxohexanoyl-CoA. (S)-Hydroxyhexanoyl-CoA + NAD+ <=> 3-Oxohexanoyl-CoA + NADH + H+ (R04748, EC 1.1.1.35). Catalysed by 3-hydroxyacyl-CoA dehydrogenase / enoyl-CoA hydratase / 3-hydroxybutyryl-CoA epimerase: ESA_00882; 3-hydroxyacyl-CoA dehydrogenase / enoyl-CoA hydratase / 3-hydroxybutyryl-CoA epimerase / enoyl-CoA isomerase: ESA_03714.
24. 3-Oxohexanoyl-CoA <=> Butanoyl-CoA + Acetyl-CoA. Acetyl-CoA + Butanoyl-CoA <=> CoA + 3-Oxohexanoyl-CoA (R01177, EC 2.3.1.16, 2.3.1.9). Catalysed by acetyl-CoA C-acetyltransferase: ESA_00447; acetyl-CoA acyltransferase: ESA_03715, ESA_00881.
25. Butanoyl-CoA => Crotonoyl-CoA. Butanoyl-CoA + FAD <=> FADH2 + Crotonoyl-CoA (R01175, EC 1.3.99.-). Catalysed by acyl-CoA dehydrogenase: ESA_03121.
26. Crotonoyl-CoA <=> (S)-3-Hydroxybutanoyl-CoA. (S)-3-Hydroxybutanoyl-CoA <=> Crotonoyl-CoA + H2O (R03026, EC 4.2.1.17). Catalysed by 3-hydroxyacyl-CoA dehydrogenase / enoyl-CoA hydratase / 3-hydroxybutyryl-CoA epimerase: ESA_00882; 3-hydroxyacyl-CoA dehydrogenase / enoyl-CoA hydratase / 3-hydroxybutyryl-CoA epimerase / enoyl-CoA isomerase: ESA_03714.
27. (S)-3-Hydroxybutanoyl-CoA <=> Acetoacetyl-CoA. (S)-3-Hydroxybutanoyl-CoA + NAD+ <=> Acetoacetyl-CoA + NADH + H+ (R01975, EC 1.1.1.35). Catalysed by 3-hydroxyacyl-CoA dehydrogenase / enoyl-CoA hydratase / 3-hydroxybutyryl-CoA epimerase: ESA_00882; 3-hydroxyacyl-CoA dehydrogenase / enoyl-CoA hydratase / 3-hydroxybutyryl-CoA epimerase / enoyl-CoA isomerase: ESA_03714.
28. Acetoacetyl-CoA <=> Acetyl-CoA. 2 Acetyl-CoA <=> CoA + Acetoacetyl-CoA (R00238, EC 2.3.1.16, 2.3.1.9). Catalysed by acetyl-CoA C-acetyltransferase: ESA_00447; acetyl-CoA acyltransferase: ESA_03715, ESA_00881.

## Further reactions
  Hexadecanoic acid <=> Palmitoyl-CoA. ATP + Hexadecanoic acid + CoA <=> AMP + Palmitoyl-CoA + Diphosphate (R01280, EC 6.2.1.3). Catalysed by long-chain-fatty-acid---CoA ligase: ESA_01455, ESA_01297.
  (S)-3-Hydroxybutanoyl-CoA <=> (R)-3-Hydroxybutanoyl-CoA (R03276, EC 5.1.2.3). Catalysed by 3-hydroxyacyl-CoA dehydrogenase / enoyl-CoA hydratase / 3-hydroxybutyryl-CoA epimerase: ESA_00882; 3-hydroxyacyl-CoA dehydrogenase / enoyl-CoA hydratase / 3-hydroxybutyryl-CoA epimerase / enoyl-CoA isomerase: ESA_03714.
  Acyl-carrier protein + Long-chain fatty acid <=> Long-chain acyl-[acyl-carrier protein]. ATP + Long-chain fatty acid + Acyl-carrier protein <=> AMP + Diphosphate + Long-chain acyl-[acyl-carrier protein] (R01406, EC 6.2.1.20). Catalysed by acyl-[acyl-carrier-protein]-phospholipid O-acyltransferase / long-chain-fatty-acid--[acyl-carrier-protein] ligase: ESA_00472.
  cis,cis-3,6-Dodecadienoyl-CoA <=> trans,cis-Lauro-2,6-dienoyl-CoA (R04756, EC 5.3.3.8). Catalysed by 3-hydroxyacyl-CoA dehydrogenase / enoyl-CoA hydratase / 3-hydroxybutyryl-CoA epimerase / enoyl-CoA isomerase: ESA_03714.
  Primary alcohol <=> Aldehyde. Primary alcohol + NAD+ <=> Aldehyde + NADH + H+ (R00623, EC 1.1.1.1). Catalysed by S-(hydroxymethyl)glutathione dehydrogenase / alcohol dehydrogenase: ESA_01709; acetaldehyde dehydrogenase / alcohol dehydrogenase: ESA_01539; alcohol dehydrogenase, propanol-preferring: ESA_01682; alcohol dehydrogenase: ESA_03873.

## Modules complete in this genome
  beta-Oxidation, acyl-CoA synthesis (M00086)
  beta-Oxidation (M00087)
